Pathway: Cyanoamino acid metabolism - Bacillus amyloliquefaciens LFB112
KEGG pathway bamf00460
Organism: Bacillus amyloliquefaciens LFB112 (Prokaryotes > Bacteria > Bacilli > Bacillus)
Genes are placed on KEGG's reference pathway by orthology. The organism may not use every step.
Class: Metabolism > Metabolism of other amino acids

Reactions
* L-Asparagine => L-Aspartate. L-Asparagine + H2O <=> L-Aspartate + Ammonia (R00485, EC 3.5.1.1). Catalysed by L-asparaginase: ansB (U722_01550), U722_11830.
* 3-Cyano-L-alanine => gamma-Glutamyl-beta-cyanoalanine. 3-Cyano-L-alanine + L-Glutamate <=> gamma-Glutamyl-beta-cyanoalanine + H2O (R03970, EC 2.3.2.2). Catalysed by gamma-glutamyltranspeptidase / glutathione hydrolase: U722_10120, U722_17835.
* 3-Aminopropiononitrile => gamma-Glutamyl-beta-aminopropiononitrile. 3-Aminopropiononitrile + L-Glutamate <=> gamma-Glutamyl-beta-aminopropiononitrile + H2O (R03971, EC 2.3.2.2). Catalysed by gamma-glutamyltranspeptidase / glutathione hydrolase: U722_10120, U722_17835.
* Glycine <=> L-Serine. 5,10-Methylenetetrahydrofolate + Glycine + H2O <=> Tetrahydrofolate + L-Serine (R00945, EC 2.1.2.1). Catalysed by glycine hydroxymethyltransferase: glyA (U722_18290).
